One subsystem of SRR9206468.asm1 (Gibbons-Lab/2021_microbiome_course_data), a genome-scale metabolic model of an organism or community that the file does not name: 17 reactions and 24 genes.
The model file names no subsystems; reactions are grouped by the subsystem or pathway that their identifiers have in BiGG, VMH, KEGG or MetaCyc, so a group may be only a fragment of its pathway.

reaction | equation | compartment | EC | gene rule | PMID
3-sulfino-alanine transaminase (irreversible) | 3-Sulfino-L-alanine + 2-Oxoglutarate + H+ <=> 3-Sulfinopyruvate + L-Glutamate | cytosol | 2.6.1.1 | k141_130_23 or k141_8_53 | -
Alanyl aminopeptidase (cys-gly) | Cys Gly + H2O => L-Cysteine + Glycine | cytosol | 3.4.11.1, 3.4.11.2, 3.4.11.23, 3.4.13.-, 3.4.13.18 | k141_118_30 or k141_37_78 or k141_69_175 or (k141_133_178 and k141_35_49) | -
Cysteine Desulfhydrase | L-Cysteine + H2O => Hydrogen sulfide + Ammonium + Pyruvate | cytosol | 4.4.1.1, 4.4.1.28, 4.4.1.8 | k141_130_4 or k141_37_26 | -
Cysteine synthase | O-Acetyl-L-serine + Hydrogen sulfide => Acetate + L-Cysteine + H+ | cytosol | 2.5.1.47, 2.5.1.65 | k141_12_8 or k141_130_4 or k141_65_19 | -
Cysteine desulfurase | L-Cysteine <=> L-Alanine + Sulfur | cytosol | - | k141_94_140 | -
Cysteine transaminase | 2-Oxoglutarate + L-Cysteine => L-Glutamate + Mercaptopyruvate | cytosol | 2.6.1.1, 2.6.1.3 | k141_130_23 or k141_29_30 or k141_8_53 | -
Cysteine synthase | O-Acetyl-L-serine + Hydrogen sulfide => Acetate + L-Cysteine + H+ | cytosol | 2.5.1.47, 2.5.1.65 | k141_12_8 | -
ASPA2 | 3-Sulfino-L-alanine + 2-Oxoglutarate + H+ => 3-Sulfinopyruvate + L-Glutamate | cytosol | - | k141_130_23 | -
Sulfate adenyltransferase | ATP + GTP + H2O + Sulfate => Adenosine 5'-phosphosulfate + GDP + Phosphate + Diphosphate | cytosol | 2.7.7.4 | k141_123_45 and k141_123_46 | -
Adenylyl-sulfate kinase | Adenosine 5'-phosphosulfate + ATP => ADP + H+ + 3'-Phosphoadenylyl sulfate | cytosol | 2.7.1.25 | k141_123_44 or k141_123_46 or (k141_123_45 and k141_123_46) | -
Phosphoadenylyl-sulfate reductase (thioredoxin) | 3'-Phosphoadenylyl sulfate + Reduced thioredoxin => 2 H+ + Adenosine 3',5'-bisphosphate + Sulfite + Oxidized thioredoxin | cytosol | 1.8.4.8 | k141_112_42 or k141_46_109 or k141_89_22 | -
3',5'-bisphosphate nucleotidase | H2O + Adenosine 3',5'-bisphosphate => AMP + Phosphate | cytosol | 3.1.3.7, 3.1.3.97 | k141_123_42 | -
Sulfite reductase (NADPH2) | 5 H+ + 3 NADPH + Sulfite => 3 H2O + Hydrogen sulfide + 3 NADP+ | cytosol | 1.8.1.2 | k141_127_5 | -
Serine O-acetyltransferase | Acetyl-CoA + L-Serine <=> O-Acetyl-L-serine + CoA | cytosol | 2.3.1.30 | k141_16_12 or k141_99_52 | -
Cysteine synthase  Thiosulfate | O-Acetyl-L-serine + Reduced thioredoxin + Thiosulfate => Acetate + L-Cysteine + H+ + Sulfite + Oxidized thioredoxin | cytosol | 2.5.1.47, 2.5.1.49, 4.2.99.8 | k141_12_8 or k141_130_4 | -
O-acetyl-L-serine sulfhydrylase | O-Acetyl-L-serine + Thiosulfate => Acetate + S-Sulfo-L-cysteine | cytosol | 2.5.1.47 | k141_12_8 or k141_69_198 | -
S-sulfo-L-cysteine sulfite lyase | 2 Reduced glutathione + S-Sulfo-L-cysteine => L-Cysteine + Oxidized glutathione + H+ + Sulfite | cytosol | - | - | -

Subsystem: Cysteine Metabolism